Peptidoglycan biosynthesis in Veillonella atypica
Subsystem of 39777.0 (lanl/friendlyNets), a genome-scale metabolic model of Veillonella atypica. It holds 6 reactions and 3 genes.
The model file names no subsystems; reactions are grouped by the subsystem or pathway that their identifiers have in BiGG, VMH, KEGG or MetaCyc, so a group may be only a fragment of its pathway.

- Ala-Ala + UDP-N-acetylmuramoyl-L-alanyl-gamma-D-glutamyl-L-lysine + ATP => ADP + Phosphate + H+ + UDPMurAc(oyl-L-Ala-D-gamma-Glu-L-Lys-D-Ala-D-Ala) in the cytosol. UDP-N-acetylmuramoyl-L-alanyl-D-glutamyl-L-lysine:alanyl-D-alanine (EC 6.3.2.10), encoded by WP_060807761.1.
- Undecaprenylphosphate + UDPMurAc(oyl-L-Ala-D-gamma-Glu-L-Lys-D-Ala-D-Ala) <=> MurAc(oyl-L-Ala-D-gamma-Glu-L-Lys-D-Ala-D-Ala)-diphospho- undecaprenol + UMP in the cytosol. UDPMurAc(oyl-L-Ala-D-gamma-Glu-L-Lys-D-Ala-D-Ala):undecaprenyl-phosphate phospho-N-acetylmuramoyl-pentapeptide-transferase (EC 2.7.8.13), encoded by WP_156931362.1.
- UDP-N-acetylmuramoyl-L-alanyl-D-glutamyl-6-carboxy-L-lysyl-D-alanyl- D-alanine + Undecaprenylphosphate <=> UMP + Undecaprenyl-diphospho-N-acetylmuramoyl-L-alanyl-D-glutamyl-meso-2-6-diaminopimeloyl-D-alanyl-D-alanine in the cytosol. UDP-N-acetylmuramoyl-L-alanyl-gamma-D-glutamyl-meso-2,6-diaminopimeloyl-D-alanyl-D-alanine:undecaprenyl-phosphate phospho-N-acetylmuramoyl-pentapeptide-transferase (EC 2.7.8.13), encoded by WP_156931362.1.
- UDP-N-acetylglucosamine + Undecaprenyl-diphospho-N-acetylmuramoyl-L-alanyl-D-glutamyl-meso-2-6-diaminopimeloyl-D-alanyl-D-alanine <=> UDP + Undecaprenyl-diphospho-N-acetylmuramoyl--N-acetylglucosamine-L-ala-D-glu-meso-2-6-diaminopimeloyl-D-ala-D-ala in the cytosol. UDP-N-acetyl-D-glucosamine:undecaprenyl-diphospho-N-acetylmuramoyl-L-alanyl-gamma-D-glutamyl-meso-2,6-diaminopimeloyl-D-alanyl-D-alanine 4-beta-N-acetylglucosaminlytransferase (EC 2.4.1.227), encoded by WP_156931360.1.
- UDP-N-acetylglucosamine + MurAc(oyl-L-Ala-D-gamma-Glu-L-Lys-D-Ala-D-Ala)-diphospho- undecaprenol <=> Undecaprenyl-diphospho-N-acetylmuramoyl-(N-acetylglucosamine)-L-alanyl-gamma-D-glutamyl-L-lysyl-D-alanyl-D-alanine + UDP in the cytosol. UDP-N-acetyl-D-glucosamine:N-acetyl-alpha-D-muramyl(oyl-L-Ala-gamma-D-Glu-L-Lys-D-Ala-D-Ala)-diphosphoundecaprenol 4-beta-N-acetylglucosaminlytransferase (EC 2.4.1.227), encoded by WP_156931360.1.
- H2O + Bactoprenyl diphosphate => Phosphate + 2 H+ + Undecaprenylphosphate in the cytosol. Undecaprenyl-diphosphate phosphohydrolase (EC 3.6.1.27), no gene assigned.

Genes: WP_156931360.1, WP_156931362.1, WP_060807761.1